237258.0 (lanl/friendlyNets): Carotenoid biosynthesis
Organism: Cloacibacterium normanense
3 reactions and 1 gene.
The model file names no subsystems; reactions are grouped by the subsystem or pathway that their identifiers have in BiGG, VMH, KEGG or MetaCyc, so a group may be only a fragment of its pathway.

1. Geranylgeranyl-diphosphate:geranylgeranyl-diphosphate geranylgeranyltransferase (rxn01489_c0), EC 2.5.1.32, 2.5.1.99
   2 Geranylgeranyl diphosphate -> PPi + H+ + Prephytoene diphosphate  (cytosol)
   Genes: EB819_RS06260

2. prephytoene diphosphate:geranylgeranyl-diphosphate geranylgeranyltransferase (rxn02945_c0), EC 2.5.1.32
   Prephytoene diphosphate -> 15-cis-Phytoene + PPi + H+  (cytosol)
   Genes: EB819_RS06260

3. prephytoene diphosphate:geranylgeranyl-diphosphate geranylgeranyltransferase (rxn05031_c0), EC 2.5.1.32
   Prephytoene diphosphate -> Phytoene + PPi + H+  (cytosol)
   Genes: EB819_RS06260